# Sulfur metabolism - Aggregatibacter actinomycetemcomitans 624
KEGG pathway aact00920
Organism: Aggregatibacter actinomycetemcomitans 624 (Prokaryotes > Bacteria > other Gammaproteobacteria > Aggregatibacter)
Derived from the reference map by orthology, which does not show that the pathway is active here.
Class: Metabolism > Energy metabolism

## Cysteine biosynthesis, serine => cysteine (module M00021, complete in this genome)
Step 1: L-Serine => O-Acetyl-L-serine. L-Serine + Acetyl-CoA <=> O-Acetyl-L-serine + CoA (R00586, EC 2.3.1.30). Catalysed by serine O-acetyltransferase: ACT75_06030.
Step 2: O-Acetyl-L-serine + Hydrogen sulfide => L-Cysteine. O-Acetyl-L-serine + Hydrogen sulfide <=> L-Cysteine + Acetate (R00897, EC 2.5.1.47). Catalysed by cysteine synthase: ACT75_03645.

## Further reactions
- 3'-Phosphoadenylyl sulfate => Adenylyl sulfate. 3'-Phosphoadenylyl sulfate + H2O <=> Adenylyl sulfate + Orthophosphate (R00508, EC 3.1.3.7). Catalysed by 3'(2'), 5'-bisphosphate nucleotidase: ACT75_04145.
- Dimethyl sulfoxide => Dimethyl sulfide. Dimethyl sulfide + Menaquinone + H2O <=> Dimethyl sulfoxide + Menaquinol (R09501, EC 1.8.5.3). Catalysed by anaerobic dimethyl sulfoxide reductase subunit A: ACT75_06730; anaerobic dimethyl sulfoxide reductase subunit B: ACT75_06725; anaerobic dimethyl sulfoxide reductase subunit C: ACT75_06720.
- Thiosulfate => Sulfite. Thiosulfate + Cyanide ion <=> Sulfite + Thiocyanate (R01931, EC 2.8.1.1). Catalysed by thiosulfate sulfurtransferase: ACT75_04765.
- L-Homoserine => O-Succinyl-L-homoserine. Succinyl-CoA + L-Homoserine <=> CoA + O-Succinyl-L-homoserine (R01777, EC 2.3.1.46). Catalysed by homoserine O-acetyltransferase/O-succinyltransferase: ACT75_01160.

## Modules complete in this genome
- Cysteine biosynthesis, serine => cysteine (M00021)
